SRR9205715.asm1 (Gibbons-Lab/2021_microbiome_course_data): PHAs Metabolism
Organism: an organism or community that the file does not name
95 reactions and 3 genes.
The model file names no subsystems; reactions are grouped by the subsystem or pathway that their identifiers have in BiGG, VMH, KEGG or MetaCyc, so a group may be only a fragment of its pathway.

- (R)-3-Hydroxyoctanoyl-[acyl-carrier protein] + CoA <=> Acyl carrier protein + (R)-Hydroxyoctanoyl-CoA in the cytosol. 3 Hydroxyacyl ACPCoA Transacylase, no gene assigned.
- (R)-Hydroxyoctanoyl-CoA <=> H2O + Trans-Oct-2-enoyl-CoA in the cytosol. 3 hydroxyacyl Coa dehydratase   3R  3 hydroxyoctanoyl CoA, encoded by k141_67_46.
- (R)-Hydroxyoctanoyl-CoA + H2O => 3 hydroxyoctanoic acid + CoA + H+ in the cytosol. R hydroxy acyl CoA thioesterase  C80, no gene assigned.
- 3 hydroxyoctanoic acid + ATP + CoA => (R)-Hydroxyoctanoyl-CoA + AMP + Diphosphate in the cytosol. R 3 Hydroxyacid Acyl CoA Synthetase  C80, encoded by k141_123_333.
- 3-Oxooctanoyl-CoA + H+ + NADPH <=> (R)-Hydroxyoctanoyl-CoA + NADP+ in the cytosol. 3R  3 Hydroxyacyl CoANADP oxidoreductase (EC 1.1.1.36), encoded by k141_102_180.
- ATP + (R)-3-Hydroxybutanoate + CoA => (R)-3-Hydroxybutyryl-CoA + AMP + Diphosphate in the cytosol. R 3 Hydroxyacid Acyl CoA Synthetase  C40, encoded by k141_123_333.
- 3-Oxodecanoyl-CoA + H+ + NADPH <=> (R)-Hydroxydecanoyl-CoA + NADP+ in the cytosol. 3R  3 Hydroxyacyl CoANADP oxidoreductase (EC 1.1.1.36), encoded by k141_102_180.
- (R)-Hydroxydecanoyl-CoA <=> Trans-Dec-2-enoyl-CoA + H2O in the cytosol. 3 hydroxyacyl Coa dehydratase   3R  3 hydroxydecanoyl CoA, encoded by k141_67_46.
- (R)-Hydroxydecanoyl-CoA + H2O => 3 hydroxydecanoic acid + CoA + H+ in the cytosol. R hydroxy acyl CoA thioesterase  C100, no gene assigned.
- 3 hydroxydecanoic acid + ATP + CoA => (R)-Hydroxydecanoyl-CoA + AMP + Diphosphate in the cytosol. R 3 Hydroxyacid Acyl CoA Synthetase  C100, encoded by k141_123_333.
- 3 oxo 4Z decenoyl CoA + H+ + NADPH <=> 3 Hydroxy 4Z decenoyl CoA + NADP+ in the cytosol. 3R  3 Hydroxyacyl CoANADP oxidoreductase, encoded by k141_102_180.
- 3 Hydroxy 4Z decenoyl CoA <=> 2 trans 4 cis decadienoyl CoA + H2O in the cytosol. 3 hydroxyacyl Coa dehydratase   R  3 hydroxy  4Z  decenyl CoA, encoded by k141_67_46.
- 3 Hydroxy 4Z decenoyl CoA + H2O => 3 Hydroxy 4Z decenic acid + CoA + H+ in the cytosol. R hydroxy phenyl acyl CoA thioesterase  C101, no gene assigned.
- 3 Hydroxy 4Z decenic acid + ATP + CoA => 3 Hydroxy 4Z decenoyl CoA + AMP + Diphosphate in the cytosol. R 3 Hydroxyacid Acyl CoA Synthetase  C101, encoded by k141_123_333.
- 3-Oxododecanoyl-CoA + H+ + NADPH <=> (R)-3-Hydroxydodecanoyl-CoA + NADP+ in the cytosol. R  Hydroxyacyl CoANADP oxidoreductase, encoded by k141_102_180.
- (R)-3-Hydroxydodecanoyl-CoA <=> Trans-Dodec-2-enoyl-CoA + H2O in the cytosol. 3 hydroxyacyl Coa dehydratase   3R  3 hydroxydodecanoyl CoA, encoded by k141_67_46.
- (R)-3-Hydroxydodecanoyl-CoA + H2O => 3 Hydroxydodecanoic acid + CoA + H+ in the cytosol. R hydroxy acyl CoA thioesterase  C120, no gene assigned.
- 3 Hydroxydodecanoic acid + ATP + CoA => (R)-3-Hydroxydodecanoyl-CoA + AMP + Diphosphate in the cytosol. R 3 Hydroxyacid Acyl CoA Synthetase  C120, encoded by k141_123_333.
- 3 oxo 5Z dodedecenyl CoA + H+ + NADPH <=> (R)-Hydroxydodecanoyl-5-en-CoA + NADP+ in the cytosol. R  Hydroxyacyl CoANADP oxidoreductase, encoded by k141_102_180.
- (R)-Hydroxydodecanoyl-5-en-CoA <=> Trans cis dodedeca 2 5 dienoyl CoA + H2O in the cytosol. 3 hydroxyacyl Coa dehydratase   3R  3 hydroxy  5Z  dodedecenyl CoA, encoded by k141_67_46.
- (R)-Hydroxydodecanoyl-5-en-CoA + H2O => 3 Hydroxydodecanoic 5 en acid + CoA + H+ in the cytosol. R hydroxy acyl CoA thioesterase  C121, no gene assigned.
- 3 Hydroxydodecanoic 5 en acid + ATP + CoA => (R)-Hydroxydodecanoyl-5-en-CoA + AMP + Diphosphate in the cytosol. R 3 Hydroxyacid Acyl CoA Synthetase  C121, encoded by k141_123_333.
- 3 oxo 6Z dodedecenyl CoA + H+ + NADPH <=> 3 hydroxy 6Z dodedecenyl CoA + NADP+ in the cytosol. R  Hydroxyacyl CoANADP oxidoreductase, encoded by k141_102_180.
- 3 hydroxy 6Z dodedecenyl CoA <=> Trans cis dodedec 2 6 dienoyl CoA + H2O in the cytosol. 3 hydroxyacyl Coa dehydratase   R  3 hydroxy  6Z  dodedecenyl CoA, encoded by k141_67_46.
- 3 hydroxy 6Z dodedecenyl CoA + H2O => 3 Hydroxydodecanoic 6 en acid + CoA + H+ in the cytosol. R hydroxy acyl CoA thioesterase  C121d6, no gene assigned.
- 3 Hydroxydodecanoic 6 en acid + ATP + CoA => 3 hydroxy 6Z dodedecenyl CoA + AMP + Diphosphate in the cytosol. R 3 Hydroxyacid Acyl CoA Synthetase  C121d6, encoded by k141_123_333.
- 3-Oxotetradecanoyl-CoA + H+ + NADPH <=> (R)-3-hydroxytetradecanoyl-coa + NADP+ in the cytosol. 3R  3 Hydroxyacyl CoANADP oxidoreductase (EC 1.1.1.36), encoded by k141_102_180.
- (R)-3-hydroxytetradecanoyl-coa <=> H2O + Trans-Tetradec-2-enoyl-CoA in the cytosol. 3 hydroxyacyl Coa dehydratase   3R  3 hydroxytetradecanoyl CoA, encoded by k141_67_46.
- (R)-3-hydroxytetradecanoyl-coa + H2O => 3 Hydroxytetradecanoic acid + CoA + H+ in the cytosol. R hydroxy acyl CoA thioesterase  C140, no gene assigned.
- 3 Hydroxytetradecanoic acid + ATP + CoA => (R)-3-hydroxytetradecanoyl-coa + AMP + Diphosphate in the cytosol. R 3 Hydroxyacid Acyl CoA Synthetase  C140, encoded by k141_123_333.
- 3 oxo 5Z tetradecenyl CoA + H+ + NADPH <=> 3 hydroxy 5Z tetradecenyl CoA + NADP+ in the cytosol. R  Hydroxyacyl CoANADP oxidoreductase, encoded by k141_102_180.
- 3 hydroxy 5Z tetradecenyl CoA <=> H2O + Trans cis tetradeca 2 5 dienoyl CoA in the cytosol. 3 hydroxyacyl Coa dehydratase   3R  3 hydroxy  5Z  tetradecenyl CoA, encoded by k141_67_46.
- 3 hydroxy 5Z tetradecenyl CoA + H2O => 3 hydroxy 5Z tetradecenic acid + CoA + H+ in the cytosol. R hydroxy acyl CoA thioesterase  C141, no gene assigned.
- 3 hydroxy 5Z tetradecenic acid + ATP + CoA => 3 hydroxy 5Z tetradecenyl CoA + AMP + Diphosphate in the cytosol. R 3 Hydroxyacid Acyl CoA Synthetase  C141, encoded by k141_123_333.
- 3 oxo 7Z tetradecenyl CoA + H+ + NADPH <=> (R)-3-hydroxy-cis-myristol-7-eoyl-CoA + NADP+ in the cytosol. R  Hydroxyacyl CoANADP oxidoreductase, encoded by k141_102_180.
- (R)-3-hydroxy-cis-myristol-7-eoyl-CoA <=> H2O + Trans cis tetradeca 2 7 dienoyl CoA in the cytosol. 3 hydroxyacyl Coa dehydratase   3R  3 hydroxy  7Z  tetradecenyl CoA, encoded by k141_67_46.
- (R)-3-hydroxy-cis-myristol-7-eoyl-CoA + H2O => 3 hydroxy cis myristol 7 en + CoA + H+ in the cytosol. R hydroxy acyl CoA thioesterase  C141, no gene assigned.
- 3 hydroxy cis myristol 7 en + ATP + CoA => (R)-3-hydroxy-cis-myristol-7-eoyl-CoA + AMP + Diphosphate in the cytosol. R 3 Hydroxyacid Acyl CoA Synthetase  C141, encoded by k141_123_333.
- 3 oxo 5Z 8Z tetradec dienyl CoA + H+ + NADPH <=> 3 hydroxy 5Z 8Z tetradecedienyl CoA + NADP+ in the cytosol. R  Hydroxyacyl CoANADP oxidoreductase, encoded by k141_102_180.
- 3 hydroxy 5Z 8Z tetradecedienyl CoA <=> H2O + Trans cis cis tetradec 2 5 8 trienoyl CoA in the cytosol. 3 hydroxyacyl Coa dehydratase   3R  3 hydroxy 5Z 8Z  tetradecedienyl CoA, encoded by k141_67_46.
- 3 hydroxy 5Z 8Z tetradecedienyl CoA + H2O => 3 hydroxy 5Z 8Z tetradecedienic acid + CoA + H+ in the cytosol. R hydroxy acyl CoA thioesterase  C142, no gene assigned.
- 3 hydroxy 5Z 8Z tetradecedienic acid + ATP + CoA => 3 hydroxy 5Z 8Z tetradecedienyl CoA + AMP + Diphosphate in the cytosol. R 3 Hydroxyacid Acyl CoA Synthetase  C142, encoded by k141_123_333.
- 3-Oxohexanoyl-CoA + H+ + NADPH <=> (R)-Hydroxyhexanoyl-CoA + NADP+ in the cytosol. 3R  3 Hydroxyacyl CoANADP oxidoreductase (EC 1.1.1.36), encoded by k141_102_180.
- (R)-Hydroxyhexanoyl-CoA <=> H2O + Trans-Hex-2-enoyl-CoA in the cytosol. 3 hydroxyacyl Coa dehydratase   3R  3 hydroxyhexanoyl CoA, encoded by k141_67_46.
- (R)-Hydroxyhexanoyl-CoA + H2O => 3 hydroxyhexanoic acid + CoA + H+ in the cytosol. R hydroxy acyl CoA thioesterase  C60, no gene assigned.
- 3 hydroxyhexanoic acid + ATP + CoA => (R)-Hydroxyhexanoyl-CoA + AMP + Diphosphate in the cytosol. R 3 Hydroxyacid Acyl CoA Synthetase  C60, encoded by k141_123_333.
- 3 oxoheptanoyl CoA + H+ + NADPH <=> 3 Hydroxyheptanoyl CoA + NADP+ in the cytosol. 3R  3 Hydroxyacyl CoANADP oxidoreductase, encoded by k141_102_180.
- 3 Hydroxyheptanoyl CoA <=> H2O + Hep 2 enoyl CoA in the cytosol. 3 hydroxyacyl Coa dehydratase   3R  3 hydroxyheptanoyl CoA, encoded by k141_67_46.
- 3 Hydroxyheptanoyl CoA + H2O => 3 hydroxyheptanoic acid + CoA + H+ in the cytosol. R hydroxy acyl CoA thioesterase  C70, no gene assigned.
- 3 hydroxyheptanoic acid + ATP + CoA => 3 Hydroxyheptanoyl CoA + AMP + Diphosphate in the cytosol. R 3 Hydroxyacid Acyl CoA Synthetase  C70, encoded by k141_123_333.
- 3 Oxononanoyl CoA + H+ + NADPH <=> 3 Hydroxynonanoyl CoA + NADP+ in the cytosol. 3R  3 Hydroxyacyl CoANADP oxidoreductase, encoded by k141_102_180.
- 3 Hydroxynonanoyl CoA <=> H2O + Nona 2 enoyl CoA in the cytosol. 3 hydroxyacyl Coa dehydratase   3R  3 hydroxynonanoyl CoA, encoded by k141_67_46.
- 3 Hydroxynonanoyl CoA + H2O => 3 hydroxynonanoic acid + CoA + H+ in the cytosol. R hydroxy acyl CoA thioesterase  C90, no gene assigned.
- 3 hydroxynonanoic acid + ATP + CoA => 3 Hydroxynonanoyl CoA + AMP + Diphosphate in the cytosol. R 3 Hydroxyacid Acyl CoA Synthetase  C90, encoded by k141_123_333.
- 3 Oxophenyldecanoyl CoA + H+ + NADPH <=> 3 Hydroxyphenyldecanoyl CoA + NADP+ in the cytosol. R  Hydroxyacyl CoANADP oxidoreductase, encoded by k141_102_180.
- 3 Hydroxyphenyldecanoyl CoA <=> H2O + Phenyl deca 2 enoyl CoA in the cytosol. 3 hydroxyacyl Coa dehydratase   3R  3 hydroxyphenyldecanoyl CoA, encoded by k141_67_46.
- 3 Hydroxyphenyldecanoyl CoA + H2O => 3 Hydroxy 10 phenyldecanoic acid + CoA + H+ in the cytosol. R hydroxy phenyl acyl CoA thioesterase  Phenyl C100, no gene assigned.
- 3 Hydroxy 10 phenyldecanoic acid + ATP + CoA => 3 Hydroxyphenyldecanoyl CoA + AMP + Diphosphate in the cytosol. R 3 Hydroxyacid Acyl CoA Synthetase  Phenyl C100, encoded by k141_123_333.
- 3 Oxophenylbutanoyl CoA + H+ + NADPH <=> 3 Hydroxyphenylbutanoyl CoA + NADP+ in the cytosol. R  Hydroxyacyl CoANADP oxidoreductase, encoded by k141_102_180.
- 3 Hydroxyphenylbutanoyl CoA <=> H2O + 4 Phenyl but 2 enoyl CoA in the cytosol. 3 hydroxyacyl Coa dehydratase   3R  3 hydroxyphenylbutanoyl CoA, encoded by k141_67_46.
- 3 Hydroxyphenylbutanoyl CoA + H2O => 3 Hydroxyphenylbutanoic acid + CoA + H+ in the cytosol. R hydroxy phenyl acyl CoA thioesterase  Phenyl C40, no gene assigned.
- 3 Hydroxyphenylbutanoic acid + ATP + CoA => 3 Hydroxyphenylbutanoyl CoA + AMP + Diphosphate in the cytosol. R 3 Hydroxyacid Acyl CoA Synthetase  Phenyl C40, encoded by k141_123_333.
- 3 Oxophenylpentanoyl CoA + H+ + NADPH <=> 3 Hydroxyphenylpentanoyl CoA + NADP+ in the cytosol. R  Hydroxyacyl CoANADP oxidoreductase, encoded by k141_102_180.
- 3 Hydroxyphenylpentanoyl CoA <=> H2O + Phenyl pent 2 enoyl CoA in the cytosol. 3 hydroxyacyl Coa dehydratase   3R  3 hydroxyphenylpentanoyl CoA, encoded by k141_67_46.
- 3 Hydroxyphenylpentanoyl CoA + H2O => 3 Hydroxy 5 phenylpentanoic acic + CoA + H+ in the cytosol. R hydroxy phenyl acyl CoA thioesterase  Phenyl C50, no gene assigned.
- 3 Hydroxy 5 phenylpentanoic acic + ATP + CoA => 3 Hydroxyphenylpentanoyl CoA + AMP + Diphosphate in the cytosol. R 3 Hydroxyacid Acyl CoA Synthetase  Phenyl C50, encoded by k141_123_333.
- 3 Oxophenylhexanoyl CoA + H+ + NADPH <=> 3 Hydroxyphenylhexanoyl CoA + NADP+ in the cytosol. R  Hydroxyacyl CoANADP oxidoreductase, encoded by k141_102_180.
- 3 Hydroxyphenylhexanoyl CoA <=> H2O + Phenyl hexa 2 enoyl CoA in the cytosol. 3 hydroxyacyl Coa dehydratase   3R  3 hydroxyphenylhexanoyl CoA, encoded by k141_67_46.
- 3 Hydroxyphenylhexanoyl CoA + H2O => 3 Hydroxy 6 phenylhexanoic acid + CoA + H+ in the cytosol. R hydroxy phenyl acyl CoA thioesterase  Phenyl C60, no gene assigned.
- 3 Hydroxy 6 phenylhexanoic acid + ATP + CoA => 3 Hydroxyphenylhexanoyl CoA + AMP + Diphosphate in the cytosol. R 3 Hydroxyacid Acyl CoA Synthetase  Phenyl C60, encoded by k141_123_333.
- 3 Oxophenylheptanoyl CoA + H+ + NADPH <=> 3 Hydroxyphenylheptanoyl CoA + NADP+ in the cytosol. R  Hydroxyacyl CoANADP oxidoreductase, encoded by k141_102_180.
- 3 Hydroxyphenylheptanoyl CoA <=> H2O + Phenyl hepta 2 enoyl CoA in the cytosol. 3 hydroxyacyl Coa dehydratase   3R  3 hydroxyphenylheptanoyl CoA, encoded by k141_67_46.
- 3 Hydroxyphenylheptanoyl CoA + H2O => 3 Hydroxy 7 phenylheptanoic acid + CoA + H+ in the cytosol. R hydroxy phenyl acyl CoA thioesterase  Phenyl C70, no gene assigned.
- 3 Hydroxy 7 phenylheptanoic acid + ATP + CoA => 3 Hydroxyphenylheptanoyl CoA + AMP + Diphosphate in the cytosol. R 3 Hydroxyacid Acyl CoA Synthetase  Phenyl C70, encoded by k141_123_333.
- 3 Oxophenyloctanoyl CoA + H+ + NADPH <=> 3 Hydroxyphenyloctanoyl CoA + NADP+ in the cytosol. R  Hydroxyacyl CoANADP oxidoreductase, encoded by k141_102_180.
- 3 Hydroxyphenyloctanoyl CoA <=> H2O + Phenyl octa 2 enoyl CoA in the cytosol. 3 hydroxyacyl Coa dehydratase   3R  3 hydroxyphenyloctanoyl CoA, encoded by k141_67_46.
- 3 Hydroxyphenyloctanoyl CoA + H2O => 3 Hydroxy 8 phenyloctanoic acid + CoA + H+ in the cytosol. R hydroxy phenyl acyl CoA thioesterase  Phenyl C80, no gene assigned.
- 3 Hydroxy 8 phenyloctanoic acid + ATP + CoA => 3 Hydroxyphenyloctanoyl CoA + AMP + Diphosphate in the cytosol. R 3 Hydroxyacid Acyl CoA Synthetase  Phenyl C80, encoded by k141_123_333.
- 3 Oxophenylnonanoyl CoA + H+ + NADPH <=> 3 Hydroxyphenylnonanoyl CoA + NADP+ in the cytosol. R  Hydroxyacyl CoANADP oxidoreductase, encoded by k141_102_180.
- 3 Hydroxyphenylnonanoyl CoA <=> H2O + Phenyl nona 2 enoyl CoA in the cytosol. 3 hydroxyacyl Coa dehydratase   3R  3 hydroxyphenylnonanoyl CoA, encoded by k141_67_46.
- 3 Hydroxyphenylnonanoyl CoA + H2O => 3 Hydroxy 9 phenylnonanoic acid + CoA + H+ in the cytosol. R hydroxy phenyl acyl CoA thioesterase  Phenyl C90, no gene assigned.
- 3 Hydroxy 9 phenylnonanoic acid + ATP + CoA => 3 Hydroxyphenylnonanoyl CoA + AMP + Diphosphate in the cytosol. R 3 Hydroxyacid Acyl CoA Synthetase  Phenyl C90, encoded by k141_123_333.
- 3 Oxo 6 acetylthiohexanoyl CoA + H+ + NADPH <=> 3 Hydroxy 6 acetylthiohexanoyl CoA + NADP+ in the cytosol. R  Hydroxyacyl CoANADP oxidoreductase, encoded by k141_102_180.
- 3 Hydroxy 6 acetylthiohexanoyl CoA <=> 6 acetylthiohex 2 enoyl CoA + H2O in the cytosol. 3 hydroxyacyl Coa dehydratase   3R  3 hydroxy 6 acetylthiohexanoyl CoA, encoded by k141_67_46.
- 3 Hydroxy 6 acetylthiohexanoyl CoA + H2O => 3 Hydroxy 6acetylthiohexanoic acid + CoA + H+ in the cytosol. R hydroxy acetylthio acyl CoA thioesterase  Acetylthio C60, no gene assigned.
- 3 Hydroxy 6acetylthiohexanoic acid + ATP + CoA => 3 Hydroxy 6 acetylthiohexanoyl CoA + AMP + Diphosphate in the cytosol. R 3 Hydroxyacid Acyl CoA Synthetase  Acetylthio C60, encoded by k141_123_333.
- 3 Hydroxyhexadecanoic acid + ATP + CoA => 3 Hydroxyhexadecanoyl CoA + AMP + Diphosphate in the cytosol. R 3 Hydroxyacid Acyl CoA Synthetase  C160, encoded by k141_123_333.
- 3 Hydroxyhexadecanoyl CoA <=> H2O + Trans-Hexadec-2-enoyl-CoA in the cytosol. 3 hydroxyacyl Coa dehydratase   3R  3 hydroxyhexadecanoyl CoA, encoded by k141_67_46.
- 3 Hydroxyhexadecanoyl CoA + H2O => 3 Hydroxyhexadecanoic acid + CoA + H+ in the cytosol. R hydroxy acyl CoA thioesterase  C160, no gene assigned.
- 3 Hydroxypentanoic acid + ATP + CoA => 3 Hydroxpypentoyl CoA + AMP + Diphosphate in the cytosol. R 3 Hydroxyacid Acyl CoA Synthetase  C50, encoded by k141_123_333.
- 3 Hydroxpypentoyl CoA <=> H2O + Pent-2-enoyl-CoA in the cytosol. 3 hydroxyacyl Coa dehydratase   3R  3 hydroxypentanoyl CoA, encoded by k141_67_46.
- 3 Hydroxpypentoyl CoA + H2O => 3 Hydroxypentanoic acid + CoA + H+ in the cytosol. R hydroxy acyl CoA thioesterase  C50, no gene assigned.
- 3 Hydroxy 4 acetylthiobutanoic acid + ATP + CoA => 3 Hydroxy 4 acetylthiobutanyl CoA + AMP + Diphosphate in the cytosol. R 3 Hydroxyacid Acyl CoA Synthetase  Acetylthio C40, encoded by k141_123_333.
- 3 Hydroxy 4 acetylthiobutanyl CoA <=> 4 acetylthiobut 2 enoyl CoA + H2O in the cytosol. 3 hydroxyacyl Coa dehydratase   3R  3 hydroxy 4 acetylthiobutanoyl CoA, encoded by k141_67_46.
- 3 Hydroxy 4 acetylthiobutanyl CoA + H2O => 3 Hydroxy 4 acetylthiobutanoic acid + CoA + H+ in the cytosol. R hydroxy acetylthio acyl CoA thioesterase  Acetylthio C40, no gene assigned.

Genes: k141_123_333, k141_67_46, k141_102_180